Sulfur cycle - Shouchella clausii
KEGG pathway bcl01320
Organism: Shouchella clausii (Prokaryotes > Bacteria > Bacilli > Shouchella)
The steps and any description are KEGG's general ones. This genome's genes are matched to them by orthology.
Class: Pathway map

Sulfur is one of the six most common chemical elements CHNOPS that constitute living organisms. This map shows a biogeochemical cycle of sulfur compounds and how different microorganisms are responsible for chemical transformations under different environments including atmospheric, hydrospheric and lithospheric environments. Details of chemical reactions and responsible enzymes are shown in map00920 for Sulfur metabolism. Here chemical transformations are represented by KEGG modules, including sulfur reduction from elemental sulfur to hydrogen sulfide by sulfur-reducing bacteria and archaea, sulfide oxidation from hydrogen sulfide to elemental sulfur by sulfur-oxidizing phototrophs, sulfur oxidataion from thiosulfate to sulfate by sulfur-oxidizing chemotrophs, dissimilatory sulfate reduction by sulfate-reducing bacteria and archaea, and assimilatory sulfate reduction by both prokaryotes and eukaryotes excluding animals.

## Assimilatory sulfate reduction, sulfate => H2S (module M00176, complete in this genome)
1) Sulfate => Adenylyl sulfate. ATP + Sulfate <=> Diphosphate + Adenylyl sulfate (R00529, EC 2.7.7.4). Catalysed by sulfate adenylyltransferase: sat (ABC0612).
2) Adenylyl sulfate => 3'-Phosphoadenylyl sulfate. ATP + Adenylyl sulfate <=> ADP + 3'-Phosphoadenylyl sulfate (R00509, EC 2.7.1.25). Catalysed by adenylylsulfate kinase: ABC0614.
3) 3'-Phosphoadenylyl sulfate => Sulfite. Thioredoxin + 3'-Phosphoadenylyl sulfate <=> Thioredoxin disulfide + Sulfite + Adenosine 3',5'-bisphosphate (R02021, EC 1.8.4.8). Catalysed by phosphoadenosine phosphosulfate reductase: ABC0611.
4) Sulfite => Hydrogen sulfide. Hydrogen sulfide + 3 NADP+ + 3 H2O <=> Sulfite + 3 NADPH + 3 H+ (R00858, EC 1.8.1.2). Catalysed by sulfite reductase (NADPH) flavoprotein alpha-component: cysI (ABC0618); sulfite reductase (NADPH) hemoprotein beta-component: cysJ (ABC0619).

## Further reactions
* Hydrogen sulfide => L-Cysteine. O-Acetyl-L-serine + Hydrogen sulfide <=> L-Cysteine + Acetate (R00897, EC 2.5.1.47). Catalysed by cysteine synthase: cysK (ABC0109), ABC2792.

## Other genes on the map
* ABC3463: conserved hypothetical protein [K16937; EC 1.8.5.2]

## Modules complete in this genome
* Cysteine biosynthesis, serine => cysteine (M00021)
* Assimilatory sulfate reduction, sulfate => H2S (M00176)
